One subsystem of Path2Models BMID000000142271, a genome-scale metabolic model of Bartonella vinsonii subsp. berkhoffii (strain Winnie): 5 reactions and 3 genes.
The model assigns no subsystems; reactions are grouped by the KEGG pathway of their KEGG reaction, so a group may be only a fragment of its pathway. Arrows are two-way because the pipeline did not curate directions.

1. Hydrogen selenide:NADP+ oxidoreductase, EC 1.8.1.2, 1.8.1.9
   2 H(+) + 3 H2O + 3 NADP(+) + hydrogen selenide <=> 5 H(+) + selenous acid + 3 NADPH  (intracellular)
   Genes: BVwin_09980

2. Selenomethionine:tRNAMet ligase (AMP-forming), EC 6.1.1.10
   diphosphate(3-) + AMP + Sem-tRNA(Met) <=> L-selenomethionine + ATP + tRNA(Met)  (intracellular)
   Genes: BVwin_07550

3. L-selenocysteine selenide-lyase (L-alanine-forming), EC 4.4.1.16
   H(+) + L-alanine zwitterion + an oxidized electron acceptor + hydrogen selenide <=> AH2 + L-selenocysteine zwitterion  (intracellular)
   Genes: BVwin_07650

4. Se-methyl-L-selenocysteine methaneselenol-lyase (deaminating; pyruvate-forming), EC 4.4.1.16
   H2O + Se-methyl-L-selenocysteine zwitterion <=> NH4(+) + pyruvate + methylselenol  (intracellular)
   Genes: BVwin_07650

5. methaneselenol:NADP+ oxidoreductase, EC 1.8.1.9
   2 H2O + 2 NADP(+) + methylselenol <=> 2 H(+) + Methylselenic acid + 2 NADPH  (intracellular)
   Genes: BVwin_09980

Subsystem: Selenocompound metabolism